One subsystem of AGORA2 Staphylococcus epidermidis NIH08001, a genome-scale metabolic model of Staphylococcus epidermidis NIH08001, version 2.01: 9 reactions and 12 genes.

- Acetyl-CoA + L-glutamate → N-acetyl-L-glutamate(2-) + CoA + H+ in the cytosol. N-acetylglutamate synthase (EC 2.3.1.1), encoded by 1155135.3.286_19_1.peg or 1155135.3.286_19_1.peg.
- N(2)-acetyl-L-ornithine + H2O ⇌ Acetate + Ornithine in the cytosol. Acetylornithine deacetylase, reversible (EC 3.5.1.14, 3.5.1.16), encoded by 1155135.3.288_8.peg.
- L-citrulline + H2O + 2 H+ ⇌ CO2 + Ammonium + Ornithine in the cytosol. L Citrulline N5 carbamoyldihydrolase, encoded by EQW00_RS04640 or HMPREF1390_RS05960 or HMPREF1390_RS01380.
- L-arginine + Glycine ⇌ guanidinoacetic acid + Ornithine in the cytosol. Glycine Amidinotransferase, Cytosolic (EC 2.1.4.1), encoded by HMPREF1390_RS11445 or EQW00_RS05455.
- Carbamoyl phosphate + Ornithine ⇌ L-citrulline + H+ + phosphate in the cytosol. ornithine carbamoyltransferase (EC 2.1.3.3), encoded by 1155135.3.1513_21.peg or 1155135.3.1612_21.peg.
- H+ + Ornithine → CO2 + Putrescine in the cytosol. Ornithine Decarboxylase (EC 4.1.1.17), encoded by lysA or HMPREF1390_RS09695.
- S-Adenosylmethioninamine + Putrescine → 5-Methylthioadenosine + H+ + Spermidine in the cytosol. Spermidine Synthase (EC 2.5.1.16), no gene assigned.
- 2-acetamido-5-oxopentanoate + NADP+ + phosphate ⇌ N-acetyl-L-gamma-glutamyl phosphate(3-) + H+ + NADPH in the cytosol. N-acetyl-g-glutamyl-phosphate reductase (EC 1.2.1.38), encoded by 1155135.3.287.peg.
- L-Glutamate 5-semialdehyde → 1-Pyrroline-5-carboxylate + H2O + H+ in the cytosol. L-Glutamate 5-Semialdehyde Dehydratase (Spontaneous), no gene assigned.

Subsystem: Urea cycle